Glycerolipid metabolism in [Clostridium] sp. CAG:571 (metagenomic species pangenome msp_0964)
Subsystem of Gut microbiome atlas model msp_0964, a genome-scale metabolic model of [Clostridium] sp. CAG:571 (metagenomic species pangenome msp_0964). It holds 8 reactions.
The model file names no subsystems; reactions are grouped by the subsystem or pathway that their identifiers have in BiGG, VMH, KEGG or MetaCyc, so a group may be only a fragment of its pathway.

1. Glycerol:NAD+ oxidoreductase, EC 1.1.1.1, 1.1.1.2, 1.1.1.21, 1.1.1.72
   NADH + H+ + D-Glyceraldehyde => NAD + Glycerol  (cytosol)

2. Glycerol:NADP+ oxidoreductase, EC 1.1.1.1, 1.1.1.2, 1.1.1.21, 1.1.1.72
   NADPH + H+ + D-Glyceraldehyde => NADP + Glycerol  (cytosol)

3. acyl-CoA:sn-glycerol-3-phosphate 1-O-acyltransferase, EC 2.3.1.15
   Glycerol-3-phosphate + Acyl-CoA => CoA + 1-Acyl-sn-glycerol 3-phosphate  (cytosol)

4. ATP:1,2-diacylglycerol 3-phosphotransferase, EC 2.7.1.107
   ATP + 1,2-Diacyl-sn-glycerol => ADP + 1,2-diacyl-sn-glycerol 3-phosphate  (cytosol)

5. UDPglucose:1,2-diacylglycerol 3-D-glucosyltransferase, EC 2.4.1.157
   UDP-glucose + 1,2-Diacyl-sn-glycerol <=> UDP + Glcbeta1->3acyl2Gro  (cytosol)

6. Diglucosyl diacylglycerol synthase, EC 2.4.1.-
   UDP-glucose + Glcbeta1->3acyl2Gro <=> UDP + Diglucosyl-diacylglycerol  (cytosol)

7. Phosphatidylglycerol:membrane-derived-oligosaccharide-D-glucose, EC 2.7.8.20
   Phosphatidylglycerol + Diglucosyl-diacylglycerol <=> 1,2-Diacyl-sn-glycerol + Glycerophosphoglycoglycerolipid  (cytosol)

8. UDP-sulfoquinovose:diacylglycerol alpha-D-sulfoquinovosyltransferase, EC 2.4.1.-
   UDP-6-sulfoquinovose + 1,2-Diacyl-sn-glycerol <=> UDP + SQDG  (cytosol)